One subsystem of AGORA2 Escherichia coli O104 H4 str Ec11 5604, a genome-scale metabolic model of Escherichia coli O104 H4 str Ec11 5604, version 2.01: 3 reactions and 9 genes.

1. Superoxide Dismutase, EC 1.15.1.1
   2 proton + 2 superoxide => Hydrogen peroxide + O2  (cytosol)
   Genes: BAE70_RS15610 or (WP_000007283.1 or BAE70_RS02205) or BAE70_RS02155 or WP_001297064.1 or WP_001296937.1

2. hydrogen peroxide reductase (thioredoxin), EC 1.11.1.7
   Hydrogen peroxide + Reduced thioredoxin => 2 Water + Oxidized thioredoxin  (cytosol)
   Genes: BAE70_RS14925

3. Hydrogen-Peroxide:Hydrogen-Peroxide Oxidoreductase Ec:1.11.1.6
   2 Hydrogen peroxide => 2 Water + O2  (cytosol)
   Genes: (BAE70_RS02875 or BAE70_RS15815) or (BAE70_RS02875 or BAE70_RS15815)

Genes: BAE70_RS15610, WP_000007283.1, BAE70_RS02205, BAE70_RS02155, WP_001297064.1, WP_001296937.1, BAE70_RS14925, BAE70_RS02875, BAE70_RS15815

Subsystem: ROS detoxification